gentisate degradation II in an organism or community that the file does not name
Subsystem of GCA_000018045.1 (dienerlab/2026_strain_course), a genome-scale metabolic model of an organism or community that the file does not name. It holds 3 reactions and 4 genes.

- NAD + D-Malate -> CO2 + Pyruvate + NADH in the cytosol. (R)-Malate:NAD+ oxidoreductase (decarboxylating) (EC 1.1.1.83), encoded by CP000822_1_2749 or CP000822_1_985.
- D-Malate <-> H2O + Maleate in the cytosol. (R)-Malate hydro-lyase (EC 4.2.1.31), encoded by CP000822_1_2751.
- O2 + Gentisate -> H+ + Maleylpyruvate in the cytosol. Gentisate:oxygen 1,2-oxidoreductase (decyclizing) (EC 1.13.11.4), encoded by CP000822_1_540.